One subsystem of 426430.24 (emmamglass/PATHGENN), a genome-scale metabolic model of Staphylococcus aureus subsp. aureus str. Newman: 8 reactions and 10 genes.
The model file names no subsystems; reactions are grouped by the subsystem or pathway that their identifiers have in BiGG, VMH, KEGG or MetaCyc, so a group may be only a fragment of its pathway.
Identifiers like lok:Loa_02491 are KEGG genes, often of other species, which seem to stand in for this genome's matching genes.

reaction | equation | compartment | EC | gene rule | PMID
ATP:propanoate adenyltransferase | Propionate + ATP => Propionyladenylate + PPi | cytosol | 6.2.1.1, 6.2.1.17 | lok:Loa_02491 or sax:USA300HOU_1722 or sae:NWMN_2506 | -
Propionyladenylate:Coa Propionyltransferase | CoA + Propionyladenylate <=> AMP + H+ + Propionyl-CoA | cytosol | 6.2.1.1, 6.2.1.17 | lok:Loa_02491 or sax:USA300HOU_1722 or sae:NWMN_2506 | -
Lactoyl-Coa:Propanoate Coa-Transferase | Lactoyl-CoA + Propionate <=> Propionyl-CoA + L-Lactate | cytosol | 2.8.3.-, 2.8.3.1 | suv:SAVC_00915 | -
PTAALT-RXN | Phosphate + Propionyl-CoA <=> CoA + Propionyl phosphate | cytosol | 2.3.1.-, 2.3.1.222, 2.3.1.8 | sau:SA0545 or orh:Ornrh_2294 | -
ATP:propanoate phosphotransferase | ATP + Propionate <=> Propionyl phosphate + ADP | cytosol | 2.7.2.1, 2.7.2.15 | sam:MW1654 | -
2-Oxobutanoate formate lyase | CoA + 2-Oxobutyrate <=> Formate + Propionyl-CoA | cytosol | 2.3.1.-, 2.3.1.54 | sau:SA0218 | -
2-Hydroxybutyrate:NAD+ oxidoreductase | 2-Hydroxybutyrate + NAD <=> NADH + H+ + 2-Oxobutyrate | cytosol | 1.1.1.27 | sac:SACOL0222 or sam:MW2521 | -
Lactoyl-CoA hydro-lyase | Lactoyl-CoA <=> H2O + Acrylyl-CoA | cytosol | 4.2.1.54 | - | -

Genes: lok:Loa_02491, sax:USA300HOU_1722, sae:NWMN_2506, sac:SACOL0222, sam:MW2521, sam:MW1654, suv:SAVC_00915, sau:SA0545, orh:Ornrh_2294, sau:SA0218

Subsystem: Propanoate metabolism